glycine cleavage in an organism or community that the file does not name
Subsystem of Model Exported from COBRA Toolbox (sybirg/S12_gem), a genome-scale metabolic model of an organism or community that the file does not name. It holds 3 reactions and 5 genes.

1. glycine decarboxylase;glycine dehydrogenase
   glycine + PROTEIN-LIPOYLLYSINE + H+ <=> AMINOMETHYLDIHYDROLIPOYL-GCVH + CO2  (unknownCompartment1)
   Genes: RPPX_RS04185 or RPPX_RS10525

2. aminomethyltransferase
   AMINOMETHYLDIHYDROLIPOYL-GCVH + H4PteGlun <=> ammonium + DIHYDROLIPOYL-GCVH + (-)CH2H4folate  (unknownCompartment1)
   Genes: RPPX_RS04195 or RPPX_RS10515

3. dihydrolipoyl dehydrogenase;lipoamide dehydrogenase;H-Gcv-protein-(dihydrolipoyl)lysine:NAD+ oxidoreductase;dihydrolipoamide dehydrogenase
   DIHYDROLIPOYL-GCVH + NAD+ <=> NADH + PROTEIN-LIPOYLLYSINE + H+  (unknownCompartment1)
   Genes: RPPX_RS01055
   Evidence: PMID 13767908, 13471525, 16746974, 10966480